iWV1213 (ModelSEED/ModelSEEDDatabase): Nitrogen metabolism
Organism: an organism or community that the file does not name
11 reactions and 19 genes.

1. r263, EC 1.7.1.1
   NADH + nitrate => NAD(+) + H2O + nitrite  (cytoplasm)

2. r262, EC 1.7.1.4
   3 NADPH + nitrite => H2O + 3 NADP(+) + ammonium hydroxide  (cytoplasm)
   Genes: MC73657

3. r265
   H2O + NH3 <=> ammonium hydroxide  (cytoplasm)

4. r264, EC 1.13.11.32
   oxygen + 2 2-nitropropane => 2 nitrite + 2 acetone  (mitochondrion)
   Genes: MC104629 or MC109057 or MC86845

5. r266, EC 4.2.1.104
   H2O + cyanate => carbamate  (cytoplasm)
   Genes: MC150848

6. r267
   carbamate => CO2 + NH3  (cytoplasm)

7. r268, EC 3.5.2.5
   allantoin <=> allantoate  (cytoplasm)
   Genes: MC184131 or MC154607

8. r269, EC 3.5.3.4
   allantoate <=> (-)-ureidoglycolate + urea  (cytoplasm)
   Genes: MC157536 or MC163841 or MC107046 or MC108152

9. r270, EC 3.5.1.5
   H2O + urea => CO2 + 2 NH3  (cytoplasm)
   Genes: MC171083 or MC32850

10. r271, EC 3.5.5.1
   nitrile => NH3 + monocarboxylic acid anion  (cytoplasm)
   Genes: MC183214 or MC157598 or MC108960 or MC148725

11. r272, EC 4.2.1.1
   H2O + CO2 => HCO3 + H(+)  (cytoplasm)
   Genes: MC72658 or MC155937